GCA_900637515.1 (dienerlab/2026_strain_course): oleate biosynthesis IV (anaerobic)
Organism: an organism or community that the file does not name
75 reactions and 5 genes.

- H+ + NADH + (2E)-Dodecenoyl-[acp] => NAD + Dodecanoyl-ACP in the cytosol. Dodecanoyl-[acyl-carrier protein]:malonyl-CoA C-acyltransferase(decarboxylating, oxoacyl- and enoyl-reducing) (EC 1.3.1.9), encoded by LR134375_1_1194 or LR134375_1_1201. KEGG R04724; MetaNetX MNXR109080.
- H+ + Dodecanoyl-ACP + Malonyl-acyl-carrierprotein- => CO2 + 3-oxotetradecanoyl-acp + ACP in the cytosol. dodecanoyl-[acyl-carrier-protein]:malonyl-[acyl-carrier-protein] C-acyltransferase (decarboxylating) (EC 2.3.1.179, 2.3.1.41), encoded by LR134375_1_1189 or LR134375_1_1195. KEGG R04726; MetaNetX MNXR109082.
- NADP + HMA <=> H+ + NADPH + 3-oxotetradecanoyl-acp in the cytosol. (3R)-3-Hydroxytetradecanoyl-[acyl-carrier-protein]:NADP+ oxidoreductase (EC 1.1.1.100), encoded by LR134375_1_1192. KEGG R04566; MetaNetX MNXR94944.
- (R)-3-Hydroxybutanoyl-[acyl-carrier protein] => H2O + But-2-enoyl-[acyl-carrier protein] in the cytosol. (3R)-3-Hydroxybutanoyl-[acyl-carrier-protein] hydro-lyase (EC 4.2.1.59), no gene assigned. KEGG R04428; MetaNetX MNXR94886.
- H+ + NADH + But-2-enoyl-[acyl-carrier protein] => NAD + Butyryl-ACP in the cytosol. Butyryl-[acyl-carrier protein]:malonyl-CoA C-acyltransferase(decarboxylating, oxoacyl- and enoyl-reducing) (EC 1.3.1.9), encoded by LR134375_1_1194 or LR134375_1_1201. KEGG R04429; MetaNetX MNXR108883.
- H+ + Butyryl-ACP + Malonyl-acyl-carrierprotein- => CO2 + 3-Oxohexanoyl-[acp] + ACP in the cytosol. butyryl-[acyl-carrier protein]:malonyl-[acyl-carrier-protein] C-acyltransferase (decarboxylating) (EC 2.3.1.179, 2.3.1.41), encoded by LR134375_1_1189 or LR134375_1_1195. KEGG R04952; MetaNetX MNXR109245.
- NADP + D-3-Hydroxyhexanoyl-[acp] <=> H+ + NADPH + 3-Oxohexanoyl-[acp] in the cytosol. (3R)-3-Hydroxyhexanoyl-[acyl-carrier-protein]:NADP+ oxidoreductase (EC 1.1.1.100), encoded by LR134375_1_1192. KEGG R04953; MetaNetX MNXR94952.
- (R)-3-Hydroxyacyl-[acyl-carrier protein] <=> H2O + But-2-enoyl-[acyl-carrier protein] in the cytosol. 3-hydroxyacyl-[acyl-carrier-protein] dehydratase (n-C4:0) (EC 4.2.1.59), no gene assigned.
- D-3-Hydroxyhexanoyl-[acp] <=> H2O + (2E)-Hexenoyl-[acp] in the cytosol. (3R)-3-Hydroxybutanoyl-[acyl-carrier-protein] hydro-lyase (EC 4.2.1.59), no gene assigned. KEGG R04954; MetaNetX MNXR94887.
- H+ + NADH + (2E)-Hexenoyl-[acp] => NAD + Hexanoyl-ACP in the cytosol. Hexanoyl-[acyl-carrier protein]:malonyl-CoA C-acyltransferase(decarboxylating, oxoacyl- and enoyl-reducing) (EC 1.3.1.9), encoded by LR134375_1_1194 or LR134375_1_1201. KEGG R04955; MetaNetX MNXR109246.
- H+ + Hexanoyl-ACP + Malonyl-acyl-carrierprotein- => CO2 + 3-oxooctanoyl-acp + ACP in the cytosol. hexanoyl-[acyl-carrier protein]:malonyl-[acyl-carrier-protein] C-acyltransferase (decarboxylating) (EC 2.3.1.179, 2.3.1.41), encoded by LR134375_1_1189 or LR134375_1_1195. KEGG R04957; MetaNetX MNXR109248.
- NADP + (R)-3-Hydroxyoctanoyl-[acyl-carrier protein] <=> H+ + NADPH + 3-oxooctanoyl-acp in the cytosol. (3R)-3-Hydroxyoctanoyl-[acyl-carrier-protein]:NADP+ oxidoreductase (EC 1.1.1.100), encoded by LR134375_1_1192. KEGG R04536; MetaNetX MNXR94953.
- R-3-hydroxypalmitoyl-acyl-carrierprotein- <=> H2O + (2E)-Hexadecenoyl-[acp] in the cytosol. (3R)-3-Hydroxypalmitoyl-[acyl-carrier-protein] hydro-lyase (EC 4.2.1.59), no gene assigned. KEGG R04544; MetaNetX MNXR94881.
- H+ + NADH + (2E)-Hexadecenoyl-[acp] => NAD + hexadecanoyl-acp in the cytosol. Hexadecanoyl-[acyl-carrier protein]:malonyl-CoA C-acyltransferase(decarboxylating, oxoacyl- and enoyl-reducing) (EC 1.3.1.9), encoded by LR134375_1_1194 or LR134375_1_1201. KEGG R04969; MetaNetX MNXR109258.
- H+ + NADH + (2E)-Hexadecenoyl-[acp] => NAD + Palmitoyl-ACP in the cytosol. trans hexadecenoyl-[acp] reductase (EC 1.3.1.9), encoded by LR134375_1_1194 or LR134375_1_1201.
- H+ + Malonyl-acyl-carrierprotein- + Palmitoyl-ACP => CO2 + ACP + 3-Oxooctadecanoyl-[acyl-carrier protein] in the cytosol. 3-oxoacyl-[acyl-carrier-protein] synthase (n-C18:0) (EC 2.3.1.179, 2.3.1.41), encoded by LR134375_1_1189.
- H+ + NADPH + 3-Oxooctadecanoyl-[acyl-carrier protein] <=> NADP + R-3-Hydroxyoctadecanoyl-acyl-carrierprotein- in the cytosol. 3-oxoacyl-[acyl-carrier-protein] reductase (n-C18:0) (EC 1.1.1.100), encoded by LR134375_1_1192.
- R-3-Hydroxyoctadecanoyl-acyl-carrierprotein- => H2O + trans-octadec-2-enoyl-[acyl-carrier protein] in the cytosol. 3-hydroxyacyl-[acyl-carrier-protein] dehydratase (n-C18:0) (EC 4.2.1.59), no gene assigned. KEGG R07764; MetaNetX MNXR94883.
- (R)-3-Hydroxyoctanoyl-[acyl-carrier protein] => H2O + (2E)-Octenoyl-[acp] in the cytosol. (3R)-3-Hydroxybutanoyl-[acyl-carrier-protein] hydro-lyase (EC 4.2.1.59), no gene assigned. KEGG R04537; MetaNetX MNXR94888.
- H+ + NADH + (2E)-Octenoyl-[acp] => NAD + Octanoyl-ACP in the cytosol. Octanoyl-[acyl-carrier protein]:malonyl-CoA C-acyltransferase(decarboxylating, oxoacyl- and enoyl-reducing) (EC 1.3.1.9), encoded by LR134375_1_1194 or LR134375_1_1201. KEGG R04958; MetaNetX MNXR109249.
- H+ + Octanoyl-ACP + Malonyl-acyl-carrierprotein- => CO2 + 3-oxodecanoyl-acp + ACP in the cytosol. Octanoyl-[acyl-carrier protein]:malonyl-[acyl-carrier-protein] C-acyltransferase (decarboxylating) (EC 2.3.1.179, 2.3.1.41), encoded by LR134375_1_1189 or LR134375_1_1195. KEGG R04960; MetaNetX MNXR109251.
- H+ + NADPH + 3-oxodecanoyl-acp => NADP + (R)-3-Hydroxydecanoyl-[acyl-carrier protein] in the cytosol. (3R)-3-Hydroxydecanoyl-[acyl-carrier-protein]:NADP+ oxidoreductase (EC 1.1.1.100), encoded by LR134375_1_1192. KEGG R04534; MetaNetX MNXR94941.
- (R)-3-Hydroxydecanoyl-[acyl-carrier protein] <=> H2O + (2E)-Decenoyl-[acp] in the cytosol. (3R)-3-Hydroxybutanoyl-[acyl-carrier-protein] hydro-lyase (EC 4.2.1.59), no gene assigned. KEGG R04535; MetaNetX MNXR94876.
- H+ + NADH + (2E)-Decenoyl-[acp] => NAD + Decanoyl-ACP in the cytosol. Decanoyl-[acyl-carrier protein]:malonyl-CoA C-acyltransferase(decarboxylating, oxoacyl- and enoyl-reducing) (EC 1.3.1.9), encoded by LR134375_1_1194 or LR134375_1_1201. KEGG R04961; MetaNetX MNXR109252.
- H+ + Decanoyl-ACP + Malonyl-acyl-carrierprotein- => CO2 + 3-oxododecanoyl-acp + ACP in the cytosol. Decanoyl-[acyl-carrier protein]:malonyl-[acyl-carrier-protein] C-acyltransferase (decarboxylating) (EC 2.3.1.179, 2.3.1.41), encoded by LR134375_1_1189 or LR134375_1_1195. KEGG R04963; MetaNetX MNXR109254.
- NADP + D-3-Hydroxydodecanoyl-[acp] <=> H+ + NADPH + 3-oxododecanoyl-acp in the cytosol. (3R)-3-Hydroxydodecanoyl-[acyl-carrier-protein]:NADP+ oxidoreductase (EC 1.1.1.100), encoded by LR134375_1_1192. KEGG R04964; MetaNetX MNXR94942.
- HMA <=> H2O + (2E)-Tetradecenoyl-[acp] in the cytosol. (3R)-3-Hydroxypalmitoyl-[acyl-carrier-protein] hydro-lyase (EC 4.2.1.59), no gene assigned. KEGG R04568; MetaNetX MNXR94879.
- H+ + NADH + (2E)-Tetradecenoyl-[acp] => NAD + Myristoyl-ACP in the cytosol. Tetradecanoyl-[acyl-carrier protein]:malonyl-CoA C-acyltransferase(decarboxylating, oxoacyl- and enoyl-reducing) (EC 1.3.1.9), encoded by LR134375_1_1194 or LR134375_1_1201. KEGG R04966; MetaNetX MNXR109255.
- H+ + Myristoyl-ACP + Malonyl-acyl-carrierprotein- => CO2 + 3-oxohexadecanoyl-acp + ACP in the cytosol. Tetradecanoyl-[acyl-carrier protein]:malonyl-[acyl-carrier-protein] C-acyltransferase (decarboxylating) (EC 2.3.1.179, 2.3.1.41), encoded by LR134375_1_1189 or LR134375_1_1195. KEGG R04968; MetaNetX MNXR109257.
- NADP + R-3-hydroxypalmitoyl-acyl-carrierprotein- <=> H+ + NADPH + 3-oxohexadecanoyl-acp in the cytosol. (3R)-3-Hydroxypalmitoyl-[acyl-carrier-protein]:NADP+ oxidoreductase (EC 1.1.1.100), encoded by LR134375_1_1192. KEGG R04543; MetaNetX MNXR94946.
- NADP + (R)-3-Hydroxybutanoyl-[acyl-carrier protein] <=> H+ + NADPH + Acetoacetyl-ACP in the cytosol. (3R)-3-Hydroxybutanoyl-[acyl-carrier protein]:NADP+ oxidoreductase (EC 1.1.1.100), encoded by LR134375_1_1192. KEGG R04533; MetaNetX MNXR94951.
- H+ + Malonyl-acyl-carrierprotein- + Acetyl-ACP => CO2 + Acetoacetyl-ACP + ACP in the cytosol. Acyl-[acyl-carrier-protein]:malonyl-[acyl-carrier-protein] C-acyltransferase (decarboxylating) (EC 2.3.1.179, 2.3.1.41), encoded by LR134375_1_1189 or LR134375_1_1195. KEGG R04355; MetaNetX MNXR100912.
- H+ + NADPH + 4-methyl-3-oxo-hexanoyl-ACP <=> NADP + 4-methyl-3-hydroxy-hexanoyl-ACP in the cytosol. 4-methyl-3-oxo-hexanoyl-ACP:NADP+ oxidoreductase (EC 1.1.1.100), encoded by LR134375_1_1192.
- H+ + NADPH + 6-methyl-3-oxo-octanoyl-ACP <=> NADP + 6-methyl-3-hydroxy-octanoyl-ACP in the cytosol. 6-methyl-3-oxo-octanoyl-ACP:NADP+ oxidoreductase (EC 1.1.1.100), encoded by LR134375_1_1192.
- H+ + NADPH + 8-methyl-3-oxo-decanoyl-ACP <=> NADP + 8-methyl-3-hydroxy-decanoyl-ACP in the cytosol. 8-methyl-3-oxo-decanoyl-ACP:NADP+ oxidoreductase (EC 1.1.1.100), encoded by LR134375_1_1192.
- H+ + NADPH + 10-methyl-3-oxo-dodecanoyl-ACP <=> NADP + 10-methyl-3-hydroxy-dodecanoyl-ACP in the cytosol. 10-methyl-3-oxo-dodecanoyl-ACP:NADP+ oxidoreductase (EC 1.1.1.100), encoded by LR134375_1_1192.
- H+ + NADPH + 12-methyl-3-oxo-tetra-decanoyl-ACP <=> NADP + 12-methyl-3-hydroxy-tetra-decanoyl-ACP in the cytosol. 12-methyl-3-oxo-tetra-decanoyl-ACP:NADP+ oxidoreductase (EC 1.1.1.100), encoded by LR134375_1_1192.
- H+ + NADPH + 14-methyl-3-oxo-hexa-decanoyl-ACP <=> NADP + 14-methyl-3-hydroxy-hexa-decanoyl-ACP in the cytosol. 14-methyl-3-oxo-hexa-decanoyl-ACP:NADP+ oxidoreductase (EC 1.1.1.100), encoded by LR134375_1_1192.
- H+ + NADPH + 5-methyl-3-oxo-hexanoyl-ACP <=> NADP + 5-methyl-3-hydroxy-hexanoyl-ACP in the cytosol. 5-methyl-3-oxo-hexanoyl-ACP:NADP+ oxidoreductase (EC 1.1.1.100), encoded by LR134375_1_1192.
- H+ + NADPH + 7-methyl-3-oxo-octanoyl-ACP <=> NADP + 7-methyl-3-hydroxy-octanoyl-ACP in the cytosol. 7-methyl-3-oxo-octanoyl-ACP:NADP+ oxidoreductase (EC 1.1.1.100), encoded by LR134375_1_1192.
- H+ + NADPH + 9-methyl-3-oxo-decanoyl-ACP <=> NADP + 9-methyl-3-hydroxy-decanoyl-ACP in the cytosol. 9-methyl-3-oxo-decanoyl-ACP:NADP+ oxidoreductase (EC 1.1.1.100), encoded by LR134375_1_1192.
- H+ + NADPH + 11-methyl-3-oxo-dodecanoyl-ACP <=> NADP + 11-methyl-3-hydroxy-dodecanoyl-ACP in the cytosol. 11-methyl-3-oxo-dodecanoyl-ACP:NADP+ oxidoreductase (EC 1.1.1.100), encoded by LR134375_1_1192.
- H+ + NADPH + 13-methyl-3-oxo-tetra-decanoyl-ACP <=> NADP + 13-methyl-3-hydroxy-tetra-decanoyl-ACP in the cytosol. 13-methyl-3-oxo-tetra-decanoyl-ACP:NADP+ oxidoreductase (EC 1.1.1.100), encoded by LR134375_1_1192.
- H+ + NADPH + 15-methyl-3-oxo-hexa-decanoyl-ACP <=> NADP + 15-methyl-3-hydroxy-hexa-decanoyl-ACP in the cytosol. 15-methyl-3-oxo-hexa-decanoyl-ACP:NADP+ oxidoreductase (EC 1.1.1.100), encoded by LR134375_1_1192.
- H+ + NADPH + 4-methyl-3-oxo-pentanoyl-ACP <=> NADP + 4-methyl-3-hydroxy-pentanoyl-ACP in the cytosol. 4-methyl-3-oxo-pentanoyl-ACP:NADP+ oxidoreductase (EC 1.1.1.100), encoded by LR134375_1_1192.
- H+ + NADPH + 6-methyl-3-oxo-heptanoyl-ACP <=> NADP + 6-methyl-3-hydroxy-heptanoyl-ACP in the cytosol. 6-methyl-3-oxo-heptanoyl-ACP:NADP+ oxidoreductase (EC 1.1.1.100), encoded by LR134375_1_1192.
- H+ + NADPH + 8-methyl-3-oxo-nonanoyl-ACP <=> NADP + 8-methyl-3-hydroxy-nonanoyl-ACP in the cytosol. 8-methyl-3-oxo-nonanoyl-ACP:NADP+ oxidoreductase (EC 1.1.1.100), encoded by LR134375_1_1192.
- H+ + NADPH + 10-methyl-3-oxo-undecanoyl-ACP <=> NADP + 10-methyl-3-hydroxy-undecanoyl-ACP in the cytosol. 10-methyl-3-oxo-undecanoyl-ACP:NADP+ oxidoreductase (EC 1.1.1.100), encoded by LR134375_1_1192.
- H+ + NADPH + 12-methyl-3-oxo-tridecanoyl-ACP <=> NADP + 12-methyl-3-hydroxy-tridecanoyl-ACP in the cytosol. 12-methyl-3-oxo-tridecanoyl-ACP:NADP+ oxidoreductase (EC 1.1.1.100), encoded by LR134375_1_1192.
- H+ + NADPH + 14-methyl-3-oxo-pentadecanoyl-ACP <=> NADP + 14-methyl-3-hydroxy-pentadecanoyl-ACP in the cytosol. 14-methyl-3-oxo-pentadecanoyl-ACP:NADP+ oxidoreductase (EC 1.1.1.100), encoded by LR134375_1_1192.
- H+ + NADPH + 3-Oxooctodecanoyl-ACP <=> NADP + 3-Hydroxyoctodecanoyl-ACP in the cytosol. 3-Hydroxyoctodecanoyl-ACP:NADP+ oxidoreductase (EC 1.1.1.100), encoded by LR134375_1_1192.
- H+ + NADH + trans-2,3-Dehydroacyl-[acyl-carrier protein] => NAD + Acyl-[acyl-carrier protein] in the cytosol. acyl-[acyl-carrier-protein]:NAD+ oxidoreductase (EC 1.3.1.9), encoded by LR134375_1_1194 or LR134375_1_1201. KEGG R01403; MetaNetX MNXR106970.
- R-3-hydroxypalmitoyl-acyl-carrierprotein- <=> H2O + 2-Hexadecenoyl-[acyl-carrier protein] in the cytosol. (3R)-3-Hydroxypalmitoyl-[acyl-carrier protein] hydro-lyase (EC 4.2.1.59), no gene assigned.
- H+ + NADH + (2E)-Octadecenoyl-[acp] => NAD + Stearoyl-[acyl-carrier protein] in the cytosol. rxn07579 (EC 1.3.1.9), encoded by LR134375_1_1194 or LR134375_1_1201. KEGG R07765; MetaNetX MNXR111353.
- H+ + Malonyl-acyl-carrierprotein- + cis-dec-3-enoyl-[acyl-carrier protein] => CO2 + ACP + 3-oxo-cis-dodec-5-enoyl-[acyl-carrier protein] in the cytosol. 3-oxoacyl-[acyl-carrier-protein] synthase (n-C12:1) (EC 2.3.1.179, 2.3.1.41), encoded by LR134375_1_1189.
- H+ + NADPH + 3-oxo-cis-dodec-5-enoyl-[acyl-carrier protein] <=> NADP + (R)-3-hydroxy-cis-dodec-5-enoyl-[acyl-carrier protein] in the cytosol. 3-oxoacyl-[acyl-carrier-protein] reductase (n-C12:1) (EC 1.1.1.100), encoded by LR134375_1_1192.
- (R)-3-hydroxy-cis-dodec-5-enoyl-[acyl-carrier protein] => H2O + trans-3-cis-5-dodecenoyl-[acyl-carrier protein] in the cytosol. 3-hydroxyacyl-[acyl-carrier-protein] dehydratase (n-C12:1) (EC 4.2.1.59), no gene assigned.
- H+ + NADH + trans-3-cis-5-dodecenoyl-[acyl-carrier protein] <=> NAD + cis-dodec-5-enoyl-[acyl-carrier protein] in the cytosol. enoyl-[acyl-carrier-protein] reductase (NADH) (n-C12:1) (EC 1.3.1.9), encoded by LR134375_1_1194 or LR134375_1_1201.
- H+ + Malonyl-acyl-carrierprotein- + cis-dodec-5-enoyl-[acyl-carrier protein] => CO2 + ACP + 3-oxo-cis-myristol-7-eoyl-[acyl-carrier protein] in the cytosol. 3-oxoacyl-[acyl-carrier-protein] synthase (n-C14:1) (EC 2.3.1.179, 2.3.1.41), encoded by LR134375_1_1189.
- H+ + NADPH + 3-oxo-cis-myristol-7-eoyl-[acyl-carrier protein] <=> NADP + (R)-3-hydroxy-cis-myristol-7-eoyl-[acyl-carrier protein] in the cytosol. 3-oxoacyl-[acyl-carrier-protein] reductase (n-C14:1) (EC 1.1.1.100), encoded by LR134375_1_1192.
- (R)-3-hydroxy-cis-myristol-7-eoyl-[acyl-carrier protein] => H2O + trans-3-cis-7-myristoleoyl-[acyl-carrier protein] in the cytosol. 3-hydroxyacyl-[acyl-carrier-protein] dehydratase (n-C14:1) (EC 4.2.1.59), no gene assigned.
- H+ + NADH + trans-3-cis-7-myristoleoyl-[acyl-carrier protein] <=> NAD + Tetradecenoyl-ACP in the cytosol. enoyl-[acyl-carrier-protein] reductase (NADH) (n-C14:1) (EC 1.3.1.9), encoded by LR134375_1_1194 or LR134375_1_1201.
- H+ + Malonyl-acyl-carrierprotein- + Tetradecenoyl-ACP => CO2 + ACP + 3-oxo-cis-palm-9-eoyl-[acyl-carrier protein] in the cytosol. 3-oxoacyl-[acyl-carrier-protein] synthase (n-C16:1) (EC 2.3.1.179, 2.3.1.41), encoded by LR134375_1_1189.
- H+ + NADPH + 3-oxo-cis-palm-9-eoyl-[acyl-carrier protein] <=> NADP + (R)-3-hydroxy-cis-palm-9-eoyl-[acyl-carrier protein] in the cytosol. 3-oxoacyl-[acyl-carrier-protein] reductase (n-C16:1) (EC 1.1.1.100), encoded by LR134375_1_1192.
- (R)-3-hydroxy-cis-palm-9-eoyl-[acyl-carrier protein] => H2O + trans-3-cis-9-palmitoleoyl-[acyl-carrier protein] in the cytosol. 3-hydroxyacyl-[acyl-carrier-protein] dehydratase (n-C16:1) (EC 4.2.1.59), no gene assigned.
- H+ + NADH + trans-3-cis-9-palmitoleoyl-[acyl-carrier protein] <=> NAD + Hexadecenoyl-ACP in the cytosol. enoyl-[acyl-carrier-protein] reductase (NADH) (n-C16:1) (EC 1.3.1.9), encoded by LR134375_1_1194 or LR134375_1_1201.
- H+ + Malonyl-acyl-carrierprotein- + Hexadecenoyl-ACP => CO2 + ACP + 3-oxo-cis-vacc-11-enoyl-[acyl-carrier protein] in the cytosol. 3-oxoacyl-[acyl-carrier-protein] synthase (n-C18:1) (EC 2.3.1.179, 2.3.1.41), encoded by LR134375_1_1189.
- H+ + NADPH + 3-oxo-cis-vacc-11-enoyl-[acyl-carrier protein] <=> NADP + (R)-3-hydroxy-cis-vacc-11-enoyl-[acyl-carrier protein] in the cytosol. 3-oxoacyl-[acyl-carrier-protein] reductase (n-C18:1) (EC 1.1.1.100), encoded by LR134375_1_1192.
- (R)-3-hydroxy-cis-vacc-11-enoyl-[acyl-carrier protein] => H2O + trans-3-cis-11-vacceoyl-[acyl-carrier protein] in the cytosol. 3-hydroxyacyl-[acyl-carrier-protein] dehydratase (n-C18:1) (EC 4.2.1.59), no gene assigned.
- H+ + NADH + trans-3-cis-11-vacceoyl-[acyl-carrier protein] <=> NAD + Octadecenoyl-ACP in the cytosol. enoyl-[acyl-carrier-protein] reductase (NADH) (n-C18:1) (EC 1.3.1.9), encoded by LR134375_1_1194 or LR134375_1_1201.
- 12 H+ + 8 NADPH + 4 Malonyl-acyl-carrierprotein- + Iso-C6:0 ACP => 4 H2O + 4 CO2 + 8 NADP + 4 ACP + Iso-C14:0 ACP in the cytosol. b-ketoacyl synthetase (Iso-C14:0) (EC 2.3.1.179, 2.3.1.41), encoded by LR134375_1_1189.
- 12 H+ + 8 NADPH + 4 Malonyl-acyl-carrierprotein- + Iso-C7:0 ACP => 4 H2O + 4 CO2 + 8 NADP + 4 ACP + iso-C15:0 ACP in the cytosol. b-ketoacyl synthetase (Iso-C15:0) (EC 2.3.1.179, 2.3.1.41), encoded by LR134375_1_1189.
- 15 H+ + 10 NADPH + 5 Malonyl-acyl-carrierprotein- + Fatty Acid (n-C5:0 ACP) => 5 H2O + 5 CO2 + 10 NADP + 5 ACP + pentadecanoyl-ACP (n-C15:0ACP) in the cytosol. b-ketoacyl synthetase (C15:0) (EC 2.3.1.179, 2.3.1.41), encoded by LR134375_1_1189.
- 15 H+ + 10 NADPH + 5 Malonyl-acyl-carrierprotein- + Iso-C6:0 ACP => 5 H2O + 5 CO2 + 10 NADP + 5 ACP + Iso-C16:0 ACP in the cytosol. b-ketoacyl synthetase (Iso-C16:0) (EC 2.3.1.179, 2.3.1.41), encoded by LR134375_1_1189.
- 18 H+ + 12 NADPH + 6 Malonyl-acyl-carrierprotein- + Fatty Acid (n-C5:0 ACP) => 6 H2O + 6 CO2 + 12 NADP + 6 ACP + heptadecanoyl-ACP (n-C17:0ACP) in the cytosol. b-ketoacyl synthetase (C17:0) (EC 2.3.1.179, 2.3.1.41), encoded by LR134375_1_1189.